Organism: Mus musculus
Category: Metabolic

Summary
A triglyceride (TG, triacylglycerol, TAG, or triacylglyceride) is an ester derived from glycerol and three fatty acids. Triglycerides are the main constituents of body fat in humans and other animals, as well as vegetable fat. They are also present in the blood to enable the bidirectional transference of adipose fat and blood glucose from the liver, and are a major component of human skin oils (Wikipedia). De novo biosynthesis of triglycerides is also known as the phosphatidic acid pathway, and it is mainly associated with the liver and adipose tissue. All membrane-localized enzymes are coloured dark green in the image. First, dihydroxyacetone phosphate (or glycerone phosphate) from glycolysis is used by the cytosolic enzyme glycerol-3-phosphate dehydrogenase [NAD(+)] to synthesize sn-glycerol 3-phosphate. Second, the mitochondrial outer membrane enzyme glycerol-3-phosphate acyltransferase esterifies an acyl-group to the sn-1 position of sn-glycerol 3-phosphate to form 1-acyl-sn-glycerol 3-phosphate (lysophosphatidic acid or LPA). The next three steps are localized to the endoplasmic reticulum membrane. The enzyme 1-acyl-sn-glycerol-3-phosphate acyltransferase converts LPA into phosphatidic acid (1,2-diacyl-sn-glycerol 3-phosphate) by esterifying an acyl-group to the sn-2 position of the glycerol backbone. Next, magnesium-dependent phosphatidate phosphatase catalyzes the conversion of phosphatidic acid into diacylglycerol. Last, the enzyme diacylglycerol O-acyltransferase synthesizes triacylglycerol from diacylglycerol and a fatty acyl-CoA.

Proteins
Diacylglycerol O-acyltransferase 1 (Dgat1, Q9Z2A7); Glycerol-3-phosphate acyltransferase 1, mitochondrial (Gpam, Q61586); Phosphatidate phosphatase LPIN1 (Lpin1, Q91ZP3); 1-acyl-sn-glycerol-3-phosphate acyltransferase beta (Agpat2, Q8K3K7); Glycerol-3-phosphate dehydrogenase [NAD(+)], cytoplasmic (Gpd1, P13707)

Metabolites
Coenzyme A; DG(16:1(9Z)/20:3(5Z,8Z,11Z)/0:0); Dihydroxyacetone phosphate; Docosanoyl-CoA; Glycerol 3-phosphate; Hydrogen Ion; LPA(16:1(9Z)/0:0); Meadoyl-CoA; NAD; NADH; PA(16:1(9Z)/20:3(5Z,8Z,11Z)); Palmitoleyl-CoA; Phosphate; TG(16:1(9Z)/20:3(5Z,8Z,11Z)/22:0); Water

Steps
1. NADH + Dihydroxyacetone phosphate + Hydrogen Ion => NAD + Glycerol 3-phosphate; enzyme: Glycerol-3-phosphate dehydrogenase [NAD(+)], cytoplasmic (Gpd1)
2. Palmitoleyl-CoA + Glycerol 3-phosphate => Coenzyme A + LPA(16:1(9Z)/0:0); enzyme: Glycerol-3-phosphate acyltransferase 1, mitochondrial (Gpam)
3. Transport: LPA(16:1(9Z)/0:0) [Mitochondrial Outer Membrane] => LPA(16:1(9Z)/0:0) [Endoplasmic Reticulum Membrane]
4. LPA(16:1(9Z)/0:0) + Meadoyl-CoA => Coenzyme A + PA(16:1(9Z)/20:3(5Z,8Z,11Z)); enzyme: 1-acyl-sn-glycerol-3-phosphate acyltransferase beta (Agpat2)
5. Water + PA(16:1(9Z)/20:3(5Z,8Z,11Z)) => Phosphate + DG(16:1(9Z)/20:3(5Z,8Z,11Z)/0:0); enzyme: Phosphatidate phosphatase LPIN1 (Lpin1)
6. Docosanoyl-CoA + DG(16:1(9Z)/20:3(5Z,8Z,11Z)/0:0) => Coenzyme A + TG(16:1(9Z)/20:3(5Z,8Z,11Z)/22:0); enzyme: Diacylglycerol O-acyltransferase 1 (Dgat1)

Linked pathways
Glycolysis via Dihydroxyacetone phosphate

References
PMID 8944226

Pathway: De Novo Triacylglycerol Biosynthesis TG(16:1(9Z)/20:3(5Z,8Z,11Z)/22:0) (SMP0065697, PW066707)